# 1,6-Anhydro-N-acetylmuramic Acid Recycling (SMP0497689)

Organism: Escherichia coli DORA_B_14
Category: Metabolite Pathway / Metabolic
Propagated by homology from SMP0002076

## Description
Most bacteria, including Escherichia coli, are composed of murein which protects and stabilizes the cell wall. Over half of the murein is broken down by Escherichia coli and recycled for the next generation. The main muropeptide is GlcNAc-anhydro-N-acetylmuramic acid (anhMurNAc)-l-Ala-γ-d-Glu-meso-Dap-d-Ala which enters the cytoplasm by AmpG protein. The peptide is then released from the muropeptide. 1,6-Anhydro-N-acetylmuramic acid (anhMurNAc) is recycled by its conversion to N-acetylglucosamine-phosphate (GlcNAc-P). The sugar is phosphorylated by anhydro-N-acetylmuramic acid kinase (AnmK) to produce MurNAc-P. Etherase cleaves MurNAc-P to produce N-acetyl-D-glucosamine 6-phosphate. The product can undergo further degradation or be recycled into peptidoglycan monomers. The pathway's final product is a peptidoglycan biosynthesis precursor, UDP-N-acetyl-α-D-muramate. The enzyme muropeptide ligase (mpl), attaches the recovered Ala-Glu-DAP tripeptide to the precursor UDP-N-acetyl-α-D-muramate to return to the peptide to the peptidoglycan biosynthetic pathway to synthesize the cell wall.

## References
PMID 8905232, PMID 9278503, PMID 16738553, PMID 20036252, PMID 2691840, PMID 2607970, PMID 9097039, PMID 9205837, PMID 9143339, PMID 16630633, PMID 2668691, PMID 8244950, PMID 8407787, PMID 8083170, PMID 6395859